Galactolipids metabolism in an organism or community that the file does not name
Subsystem of ModelinRefCondition_dgdg183_9_12_15_c (bgoli/cbmpy-dev), a genome-scale metabolic model of an organism or community that the file does not name. It holds 23 reactions.
The model file names no subsystems; reactions are grouped by the subsystem or pathway that their identifiers have in BiGG, VMH, KEGG or MetaCyc, so a group may be only a fragment of its pathway.

- H2O + 1,2-dioctadec-6-9-12-trienoyl-sn-glycerol 3-phosphate → Phosphate + 1,2-Diacyl-sn-glycerol (dioctadec-6-9-12-trienoyl, n-C18_3) in the cytosol. Phosphatidate phosphatase (n-C18_3), no gene assigned.
- UDPgalactose + 1,2-Diacyl-sn-glycerol (dioctadec-6-9-12-trienoyl, n-C18_3) → H+ + UDP + 1,2-Diacyl-3-beta-D-galactosyl-sn-glycerol (n-C18_3) in the cytosol. UDPgalactose_1,2-diacylglycerol 3-beta-D-galactosyltransferase (n-C18_3), no gene assigned.
- UDPgalactose + 1,2-Diacyl-3-beta-D-galactosyl-sn-glycerol (n-C18_3) → UDP + Digalactosyl-diacylglycerol(n-C18_3) in the cytosol. digalactosyldiacylglycerol synthase (n-C18_3), no gene assigned.
- H2O + 1,2-dioctadec-9-enoyl-sn-glycerol 3-phosphate → Phosphate + 1,2-Diacyl-sn-glycerol (dioctadec-9-enoyl, n-C18_1) in the cytosol. Phosphatidate phosphatase (n-C18_1), no gene assigned.
- UDPgalactose + 1,2-Diacyl-sn-glycerol (dioctadec-9-enoyl, n-C18_1) → H+ + UDP + 1,2-Diacyl-3-beta-D-galactosyl-sn-glycerol (n-C18_1) in the cytosol. UDPgalactose_1,2-diacylglycerol 3-beta-D-galactosyltransferase (n-C18_1), no gene assigned.
- UDPgalactose + 1,2-Diacyl-3-beta-D-galactosyl-sn-glycerol (n-C18_1) → UDP + Digalactosyl-diacylglycerol(n-C18_1) in the cytosol. digalactosyldiacylglycerol synthase (n-C18_1), no gene assigned.
- H2O + 1,2-dioctadec-6-9-12-15-tetraenoyl-sn-glycerol 3-phosphate → Phosphate + 1,2-Diacyl-sn-glycerol (dioctadec-6-9-12-15-tetraenoyl, n-C18_4) in the cytosol. Phosphatidate phosphatase (n-C18_4), no gene assigned.
- UDPgalactose + 1,2-Diacyl-sn-glycerol (dioctadec-6-9-12-15-tetraenoyl, n-C18_4) → H+ + UDP + 1,2-Diacyl-3-beta-D-galactosyl-sn-glycerol (n-C18_4) in the cytosol. UDPgalactose_1,2-diacylglycerol 3-beta-D-galactosyltransferase (n-C18_4), no gene assigned.
- UDPgalactose + 1,2-Diacyl-3-beta-D-galactosyl-sn-glycerol (n-C18_4) → UDP + Digalactosyl-diacylglycerol(n-C18_4) in the cytosol. digalactosyldiacylglycerol synthase (n-C18_4), no gene assigned.
- H2O + 1,2-dioctadec-9-12-dienoyl-sn-glycerol 3-phosphate → Phosphate + 1,2-Diacyl-sn-glycerol (dioctadec-9-12-dienoyl, n-C18_2) in the cytosol. Phosphatidate phosphatase (n-C18_2), no gene assigned.
- UDPgalactose + 1,2-Diacyl-sn-glycerol (dioctadec-9-12-dienoyl, n-C18_2) → H+ + UDP + 1,2-Diacyl-3-beta-D-galactosyl-sn-glycerol (n-C18_2) in the cytosol. UDPgalactose_1,2-diacylglycerol 3-beta-D-galactosyltransferase (n-C18_2), no gene assigned.
- UDPgalactose + 1,2-Diacyl-3-beta-D-galactosyl-sn-glycerol (n-C18_2) → UDP + Digalactosyl-diacylglycerol(n-C18_2) in the cytosol. digalactosyldiacylglycerol synthase (n-C18_2), no gene assigned.
- UDPgalactose + 1,2-Diacyl-sn-glycerol (dihexadecanoyl, n-C16_0) → H+ + 1,2-Diacyl-3-beta-D-galactosyl-sn-glycerol (n-C16) + UDP in the cytosol. UDPgalactose_1,2-diacylglycerol 3-beta-D-galactosyltransferase (n-C16_0), no gene assigned.
- UDPgalactose + 1,2-Diacyl-3-beta-D-galactosyl-sn-glycerol (n-C16) → Digalactosyl-diacylglycerol(n-C16) + UDP in the cytosol. digalactosyldiacylglycerol synthase (n-C16_0), no gene assigned.
- UDPgalactose + 1,2-Diacyl-sn-glycerol (dihexadec-9-enoyl, n-C16_1) → H+ + UDP + 1,2-Diacyl-3-beta-D-galactosyl-sn-glycerol (n-C16_1) in the cytosol. UDPgalactose_1,2-diacylglycerol 3-beta-D-galactosyltransferase (n-C16_1), no gene assigned.
- UDPgalactose + 1,2-Diacyl-3-beta-D-galactosyl-sn-glycerol (n-C16_1) → UDP + Digalactosyl-diacylglycerol(n-C16_1) in the cytosol. digalactosyldiacylglycerol synthase (n-C16_1), no gene assigned.
- UDPgalactose + 1,2-Diacyl-sn-glycerol (dioctadec-11-enoyl, n-C18_1) → H+ + UDP + 1,2-Diacyl-3-beta-D-galactosyl-sn-glycerol (n-C18_1) in the cytosol. UDPgalactose_1,2-diacylglycerol 3-beta-D-galactosyltransferase (n-C18_1), no gene assigned.
- UDPgalactose + 1,2-Diacyl-3-beta-D-galactosyl-sn-glycerol (n-C18_1) → UDP + Digalactosyl-diacylglycerol(n-C18_1) in the cytosol. digalactosyldiacylglycerol synthase (n-C18_1), no gene assigned.
- UDPgalactose + 1,2-Diacyl-sn-glycerol (dioctadecanoyl, n-C18_0) → H+ + UDP + 1,2-Diacyl-3-beta-D-galactosyl-sn-glycerol (n-C18_0) in the cytosol. UDPgalactose_1,2-diacylglycerol 3-beta-D-galactosyltransferase (n-C18_0), no gene assigned.
- UDPgalactose + 1,2-Diacyl-3-beta-D-galactosyl-sn-glycerol (n-C18_0) → UDP + Digalactosyl-diacylglycerol(n-C18_0) in the cytosol. digalactosyldiacylglycerol synthase (n-C18_0), no gene assigned.
- H2O + 1,2-dioctadec-9-12-15-trienoyl-sn-glycerol 3-phosphate → Phosphate + 1,2-Diacyl-sn-glycerol (dioctadec-9-12-15-trienoyl, n-C18_3) in the cytosol. Phosphatidate phosphatase (n-C18_3), no gene assigned.
- UDPgalactose + 1,2-Diacyl-sn-glycerol (dioctadec-9-12-15-trienoyl, n-C18_3) → H+ + UDP + 1,2-Diacyl-3-beta-D-galactosyl-sn-glycerol (n-C18_3) in the cytosol. UDPgalactose_1,2-diacylglycerol 3-beta-D-galactosyltransferase (n-C18_3), no gene assigned.
- UDPgalactose + 1,2-Diacyl-3-beta-D-galactosyl-sn-glycerol (n-C18_3) → UDP + Digalactosyl-diacylglycerol(n-C18_3) in the cytosol. digalactosyldiacylglycerol synthase (n-C18_3), no gene assigned.